Pathway: C5-Branched dibasic acid metabolism - Salmonella enterica subsp. enterica serovar Paratyphi A ATCC9150
KEGG pathway spt00660
Organism: Salmonella enterica subsp. enterica serovar Paratyphi A ATCC9150 (Prokaryotes > Bacteria > Enterobacteria > Salmonella)
Genes are placed on KEGG's reference pathway by orthology. The organism may not use every step.
Class: Metabolism > Carbohydrate metabolism

## Isoleucine biosynthesis, pyruvate => 2-oxobutanoate (module M00535, partly present)
Step 1: Pyruvate => (R)-2-Methylmalate. Reaction R07399. No gene is listed for this step.
Step 2: (R)-2-Methylmalate <=> 2-Methylmaleate. (R)-2-Methylmalate <=> 2-Methylmaleate + H2O (R03896, EC 4.2.1.35). Catalysed by 3-isopropylmalate/(R)-2-methylmalate dehydratase large subunit: leuC (SPA0113); 3-isopropylmalate/(R)-2-methylmalate dehydratase small subunit: leuD (SPA0112).
Step 3: 2-Methylmaleate <=> D-erythro-3-Methylmalate. 2-Methylmaleate + H2O <=> D-erythro-3-Methylmalate (R03898, EC 4.2.1.35). Catalysed by 3-isopropylmalate/(R)-2-methylmalate dehydratase large subunit: leuC; 3-isopropylmalate/(R)-2-methylmalate dehydratase small subunit: leuD.
Step 4: D-erythro-3-Methylmalate <=> 2-Oxobutanoate. 2-Oxobutanoate + CO2 + NADH + H+ <=> D-erythro-3-Methylmalate + NAD+ (R00994, EC 1.1.1.85). Catalysed by 3-isopropylmalate dehydrogenase: leuB (SPA0114).

## Further reactions
Pyruvate => (S)-2-Acetolactate. (S)-2-Acetolactate + CO2 <=> 2 Pyruvate (R00226, EC 2.2.1.6). Catalysed by acetolactate synthase I/II/III large subunit: ilvI (SPA0118), ilvB (SPA3646), ilvG (SPA3740); acetolactate synthase I/III small subunit: ilvH (SPA0119), ilvN (SPA3645); acetolactate synthase II small subunit: ilvM (SPA3741).
Itaconate <=> Itaconyl-CoA. ATP + Itaconate + CoA <=> ADP + Orthophosphate + Itaconyl-CoA (R02404, EC 6.2.1.5). Catalysed by succinyl-CoA synthetase alpha subunit: sucD (SPA2004); succinyl-CoA synthetase beta subunit: sucC (SPA2005).
